A KEGG organism pathway
Organism: Tritonibacter mobilis (Prokaryotes > Bacteria > Alphaproteobacteria > Tritonibacter) (part 1 of 2)
Genes are placed on KEGG's reference pathway by orthology. The organism may not use every step.

## Reaction sequence 1
1. L-Aspartate <=> 4-Phospho-L-aspartate. ATP + L-Aspartate <=> ADP + 4-Phospho-L-aspartate (R00480, EC 2.7.2.4). Catalysed by aspartate kinase: K529_004415, K529_010635.
2. 4-Phospho-L-aspartate <=> L-Aspartate 4-semialdehyde. L-Aspartate 4-semialdehyde + Orthophosphate + NADP+ <=> 4-Phospho-L-aspartate + NADPH + H+ (R02291, EC 1.2.1.11). Catalysed by aspartate-semialdehyde dehydrogenase: K529_017855.
3. L-Aspartate 4-semialdehyde <=> L-2,4-Diaminobutanoate. L-Glutamate + L-Aspartate 4-semialdehyde <=> 2-Oxoglutarate + L-2,4-Diaminobutanoate (R06977, EC 2.6.1.76). Catalysed by diaminobutyrate-2-oxoglutarate transaminase: K529_010645; L-2,4-diaminobutyrate transaminase: K529_013135.
4. L-2,4-Diaminobutanoate <=> N(gamma)-Acetyldiaminobutyrate. L-2,4-Diaminobutanoate + Acetyl-CoA <=> N(gamma)-Acetyldiaminobutyrate + CoA (R06978, EC 2.3.1.178). Catalysed by L-2,4-diaminobutyric acid acetyltransferase: K529_010650.
5. N(gamma)-Acetyldiaminobutyrate <=> Ectoine. N(gamma)-Acetyldiaminobutyrate <=> H2O + Ectoine (R06979, EC 4.2.1.108). Catalysed by L-ectoine synthase: K529_010640.

## Reaction sequence 2
1. D-Fructose 6-phosphate + D-Glyceraldehyde 3-phosphate <=> D-Erythrose 4-phosphate + D-Xylulose 5-phosphate (R01067, EC 2.2.1.1). Catalysed by transketolase: K529_007825, K529_016630, K529_016635.
2. D-Erythrose 4-phosphate + D-Fructose 6-phosphate <=> Sedoheptulose 7-phosphate + D-Glyceraldehyde 3-phosphate. Sedoheptulose 7-phosphate + D-Glyceraldehyde 3-phosphate <=> D-Erythrose 4-phosphate + D-Fructose 6-phosphate (R08575, EC 2.2.1.2). Catalysed by transaldolase: K529_011365.
3. Sedoheptulose 7-phosphate + D-Glyceraldehyde 3-phosphate <=> D-Ribose 5-phosphate + D-Xylulose 5-phosphate (R01641, EC 2.2.1.1). Catalysed by transketolase: K529_007825, K529_016630, K529_016635.
4. D-Xylulose 5-phosphate <=> D-Ribulose 5-phosphate. D-Ribulose 5-phosphate <=> D-Xylulose 5-phosphate (R01529, EC 5.1.3.1). Catalysed by ribulose-phosphate 3-epimerase: K529_017195.
5. D-Ribulose 5-phosphate <=> D-Ribose 5-phosphate. D-Ribose 5-phosphate <=> D-Ribulose 5-phosphate (R01056, EC 5.3.1.6). Catalysed by ribose 5-phosphate isomerase B: K529_002305.

## Reaction sequence 3 (genes listed for only part of it)
1. Oxaloacetate + Propanoyl-CoA <=> 2-Methylcitrate. 2-Methylcitrate + CoA <=> Propanoyl-CoA + Oxaloacetate + H2O (R00931, EC 2.3.3.5). Catalysed by 2-methylcitrate synthase: K529_004910.
2. 2-Methylcitrate <=> 2-Methyl-trans-aconitate. Reaction R11263. No gene is listed for this step.
3. 2-Methyl-trans-aconitate <=> (Z)-But-2-ene-1,2,3-tricarboxylate. Reaction R11264. No gene is listed for this step.
* Alternative to steps 2-3: 2-Methylcitrate <=> (Z)-But-2-ene-1,2,3-tricarboxylate. 2-Methylcitrate <=> (Z)-But-2-ene-1,2,3-tricarboxylate + H2O (R04424, EC 4.2.1.79). Catalysed by 2-methylcitrate dehydratase: K529_004915.
4. (Z)-But-2-ene-1,2,3-tricarboxylate <=> (2S,3R)-3-Hydroxybutane-1,2,3-tricarboxylate. (2S,3R)-3-Hydroxybutane-1,2,3-tricarboxylate <=> (Z)-But-2-ene-1,2,3-tricarboxylate + H2O (R04425, EC 4.2.1.99). Catalysed by aconitate hydratase 2 / 2-methylisocitrate dehydratase: K529_008250; aconitate hydratase A / 2-methylisocitrate dehydratase: K529_008350.
5. (2S,3R)-3-Hydroxybutane-1,2,3-tricarboxylate <=> Succinate. (2S,3R)-3-Hydroxybutane-1,2,3-tricarboxylate <=> Pyruvate + Succinate (R00409, EC 4.1.3.30). Catalysed by methylisocitrate lyase: K529_004905.
6. Succinate <=> Fumarate. Quinone + Succinate <=> Hydroquinone + Fumarate (R02164, EC 1.3.5.1). Catalysed by succinate dehydrogenase flavoprotein subunit: K529_020775; succinate dehydrogenase iron-sulfur subunit: K529_020790; succinate dehydrogenase cytochrome b subunit: K529_020765; succinate dehydrogenase membrane anchor subunit: K529_020770.
7. Fumarate <=> (S)-Malate. (S)-Malate <=> Fumarate + H2O (R01082, EC 4.2.1.2). Catalysed by fumarate hydratase, class II: K529_006310.
8. (S)-Malate <=> Oxaloacetate. (S)-Malate + NAD+ <=> Oxaloacetate + NADH + H+ (R00342, EC 1.1.1.37). Catalysed by malate dehydrogenase: K529_020730.

## Reaction sequence 4
1. beta-D-Glucose 6-phosphate <=> D-Glucono-1,5-lactone 6-phosphate. beta-D-Glucose 6-phosphate + NADP+ <=> D-Glucono-1,5-lactone 6-phosphate + NADPH + H+ (R02736, EC 1.1.1.363, 1.1.1.49). Catalysed by glucose-6-phosphate 1-dehydrogenase: K529_001660.
2. D-Glucono-1,5-lactone 6-phosphate <=> 6-Phospho-D-gluconate. D-Glucono-1,5-lactone 6-phosphate + H2O <=> 6-Phospho-D-gluconate (R02035, EC 3.1.1.31). Catalysed by 6-phosphogluconolactonase: K529_006920.
3. 6-Phospho-D-gluconate <=> 2-Dehydro-3-deoxy-6-phospho-D-gluconate. 6-Phospho-D-gluconate <=> 2-Dehydro-3-deoxy-6-phospho-D-gluconate + H2O (R02036, EC 4.2.1.12). Catalysed by phosphogluconate dehydratase: K529_001655.
4. 2-Dehydro-3-deoxy-6-phospho-D-gluconate <=> D-Glyceraldehyde 3-phosphate + Pyruvate (R05605, EC 4.1.2.14). Catalysed by 2-dehydro-3-deoxyphosphogluconate aldolase / (4S)-4-hydroxy-2-oxoglutarate aldolase: K529_001650.

## Reaction sequence 5
1. Ectoine <=> N(alpha)-Acetyl-L-2,4-diaminobutyrate. Ectoine + H2O <=> N(alpha)-Acetyl-L-2,4-diaminobutyrate (R09800, EC 3.5.4.44). Catalysed by ectoine hydrolase: K529_004490.
2. N(alpha)-Acetyl-L-2,4-diaminobutyrate <=> L-2,4-Diaminobutanoate. N(alpha)-Acetyl-L-2,4-diaminobutyrate + H2O <=> L-2,4-Diaminobutanoate + Acetate (R09801, EC 3.5.1.125). Catalysed by N2-acetyl-L-2,4-diaminobutanoate deacetylase: K529_013150.
3. L-2,4-Diaminobutanoate <=> L-Aspartate 4-semialdehyde. Reaction R06977 (K529_010645, K529_013135), as in step 3 of reaction sequence 1.
4. L-Aspartate 4-semialdehyde <=> L-Aspartate. L-Aspartate 4-semialdehyde + NAD+ + H2O <=> L-Aspartate + NADH + H+ (R09805, EC 1.2.1.-). Catalysed by aspartate-semialdehyde dehydrogenase: K529_013140.

## Reaction sequence 6
1. (S)-Malate <=> Pyruvate + CO2. (S)-Malate + NADP+ <=> Pyruvate + CO2 + NADPH + H+ (R00216, EC 1.1.1.40). Catalysed by malate dehydrogenase (oxaloacetate-decarboxylating)(NADP+): K529_005675, K529_014650.
2. Pyruvate <=> Phosphoenolpyruvate. ATP + Pyruvate + Orthophosphate <=> AMP + Phosphoenolpyruvate + Diphosphate (R00206, EC 2.7.9.1). Catalysed by pyruvate, orthophosphate dikinase: K529_002330.

## Reaction sequence 7 (genes listed for only part of it)
1. Acetyl-CoA <=> Acetoacetyl-CoA. 2 Acetyl-CoA <=> CoA + Acetoacetyl-CoA (R00238, EC 2.3.1.16, 2.3.1.9). Catalysed by acetyl-CoA C-acetyltransferase: K529_000390, K529_005770, K529_013680, K529_015400, K529_020600; acetyl-CoA acyltransferase: K529_001570.
2. Acetoacetyl-CoA <=> (R)-3-Hydroxybutanoyl-CoA. (R)-3-Hydroxybutanoyl-CoA + NADP+ <=> Acetoacetyl-CoA + NADPH + H+ (R01977, EC 1.1.1.36). Catalysed by acetoacetyl-CoA reductase: K529_020595.
3. (R)-3-Hydroxybutanoyl-CoA <=> Crotonoyl-CoA. (R)-3-Hydroxybutanoyl-CoA <=> Crotonoyl-CoA + H2O (R03027, EC 4.2.1.55). Catalysed by 3-hydroxybutyryl-CoA dehydratase: K529_010450.
4. Crotonoyl-CoA <=> (2S)-Ethylmalonyl-CoA. (2S)-Ethylmalonyl-CoA + NADP+ <=> Crotonoyl-CoA + CO2 + NADPH + H+ (R09291, EC 1.3.1.85). Catalysed by crotonyl-CoA carboxylase/reductase: K529_020845.
5. (2S)-Ethylmalonyl-CoA <=> (2R)-Ethylmalonyl-CoA. Reaction R09979. No gene is listed for this step.
6. (2R)-Ethylmalonyl-CoA <=> (2S)-Methylsuccinyl-CoA (R09292, EC 5.4.99.63). Catalysed by ethylmalonyl-CoA mutase: K529_020835.
7. (2S)-Methylsuccinyl-CoA <=> 2-Methylfumaryl-CoA. (2S)-Methylsuccinyl-CoA + Electron-transferring flavoprotein <=> 2-Methylfumaryl-CoA + Reduced electron-transferring flavoprotein (R09293, EC 1.3.8.12). Catalysed by (2S)-methylsuccinyl-CoA dehydrogenase: K529_011675.
8. 2-Methylfumaryl-CoA <=> L-erythro-3-Methylmalyl-CoA. L-erythro-3-Methylmalyl-CoA <=> 2-Methylfumaryl-CoA + H2O (R05076, EC 4.2.1.148). Catalysed by 2-methylfumaryl-CoA hydratase: K529_020755.
9. L-erythro-3-Methylmalyl-CoA <=> Propanoyl-CoA + Glyoxylate. Propanoyl-CoA + Glyoxylate <=> L-erythro-3-Methylmalyl-CoA (R00934, EC 4.1.3.24). Catalysed by malyl-CoA/(S)-citramalyl-CoA lyase: K529_018960.
10. Glyoxylate <=> L-Malyl-CoA. L-Malyl-CoA <=> Acetyl-CoA + Glyoxylate (R00473, EC 4.1.3.24). Catalysed by malyl-CoA/(S)-citramalyl-CoA lyase: K529_018960.
11. L-Malyl-CoA <=> (S)-Malate. L-Malyl-CoA + H2O <=> (S)-Malate + CoA (R10612, EC 3.1.2.30). Catalysed by (3S)-malyl-CoA thioesterase: K529_020740.
12. From the product of step 9: Propanoyl-CoA <=> (S)-Methylmalonyl-CoA. ATP + Propanoyl-CoA + HCO3- <=> ADP + Orthophosphate + (S)-Methylmalonyl-CoA (R01859, EC 6.4.1.3). Catalysed by propionyl-CoA carboxylase alpha subunit: K529_004760; propionyl-CoA carboxylase beta subunit: K529_004725.
13. (S)-Methylmalonyl-CoA <=> (R)-Methylmalonyl-CoA. Reaction R02765. No gene is listed for this step.
14. (R)-Methylmalonyl-CoA <=> Succinyl-CoA (R00833, EC 5.4.99.2). Catalysed by methylmalonyl-CoA mutase: K529_004780.

## Reaction sequence 8 (genes listed for only part of it)
1. CO2 + D-Ribulose 1,5-bisphosphate <=> 3-Phospho-D-glycerate. Reaction R00024. No gene is listed for this step.
2. 3-Phospho-D-glycerate <=> 3-Phospho-D-glyceroyl phosphate. ATP + 3-Phospho-D-glycerate <=> ADP + 3-Phospho-D-glyceroyl phosphate (R01512, EC 2.7.2.3). Catalysed by phosphoglycerate kinase: pgk (K529_007975).
3. 3-Phospho-D-glyceroyl phosphate <=> D-Glyceraldehyde 3-phosphate. D-Glyceraldehyde 3-phosphate + Orthophosphate + NAD+ <=> 3-Phospho-D-glyceroyl phosphate + NADH + H+ (R01061, EC 1.2.1.12). Catalysed by glyceraldehyde 3-phosphate dehydrogenase (phosphorylating): gapA (K529_001855), gapA (K529_007835), K529_011450.
4. D-Glyceraldehyde 3-phosphate <=> Glycerone phosphate (R01015, EC 5.3.1.1). Catalysed by triosephosphate isomerase (TIM): K529_009505.
5. D-Glyceraldehyde 3-phosphate + Glycerone phosphate <=> D-Fructose 1,6-bisphosphate. D-Fructose 1,6-bisphosphate <=> Glycerone phosphate + D-Glyceraldehyde 3-phosphate (R01068, EC 4.1.2.13). Catalysed by fructose-bisphosphate aldolase, class I: K529_004185.
6. D-Fructose 1,6-bisphosphate <=> D-Fructose 6-phosphate. D-Fructose 1,6-bisphosphate + H2O <=> D-Fructose 6-phosphate + Orthophosphate (R00762, EC 3.1.3.11). Catalysed by fructose-1,6-bisphosphatase II / sedoheptulose-1,7-bisphosphatase: glpX (K529_003055).
7. D-Fructose 6-phosphate + D-Glyceraldehyde 3-phosphate <=> D-Erythrose 4-phosphate + D-Xylulose 5-phosphate. Reaction R01067 (K529_007825, K529_016630, K529_016635), as in step 1 of reaction sequence 2.
8. D-Erythrose 4-phosphate + Glycerone phosphate <=> Sedoheptulose 1,7-bisphosphate. Sedoheptulose 1,7-bisphosphate <=> Glycerone phosphate + D-Erythrose 4-phosphate (R01829, EC 4.1.2.13). Catalysed by fructose-bisphosphate aldolase, class I: K529_004185.
9. From the product of step 7: D-Erythrose 4-phosphate + D-Fructose 6-phosphate <=> Sedoheptulose 7-phosphate + D-Glyceraldehyde 3-phosphate. Reaction R08575 (K529_011365), as in step 2 of reaction sequence 2.
10. From the product of step 8: Sedoheptulose 1,7-bisphosphate <=> Sedoheptulose 7-phosphate. Sedoheptulose 1,7-bisphosphate + H2O <=> Sedoheptulose 7-phosphate + Orthophosphate (R01845, EC 3.1.3.11, 3.1.3.37). Catalysed by fructose-1,6-bisphosphatase II / sedoheptulose-1,7-bisphosphatase: glpX.
11. Sedoheptulose 7-phosphate + D-Glyceraldehyde 3-phosphate <=> D-Ribose 5-phosphate + D-Xylulose 5-phosphate. Reaction R01641 (K529_007825, K529_016630, K529_016635), as in step 3 of reaction sequence 2.
12. D-Ribose 5-phosphate <=> D-Ribulose 5-phosphate. Reaction R01056 (K529_002305), as in step 5 of reaction sequence 2.
13. From the product of step 11: D-Xylulose 5-phosphate <=> D-Ribulose 5-phosphate. Reaction R01529 (K529_017195), as in step 4 of reaction sequence 2.
14. D-Ribulose 5-phosphate <=> D-Ribulose 1,5-bisphosphate. Reaction R01523. No gene is listed for this step.

## Reaction sequence 9 (genes listed for only part of it)
1. Oxaloacetate + Acetyl-CoA <=> Citrate. Citrate + CoA <=> Acetyl-CoA + H2O + Oxaloacetate (R00351, EC 2.3.3.1, 2.3.3.5). Catalysed by citrate synthase: gltA (K529_007720); 2-methylcitrate synthase: K529_004910.
2. Citrate <=> cis-Aconitate. Citrate <=> cis-Aconitate + H2O (R01325, EC 4.2.1.3). Catalysed by aconitate hydratase: K529_008350; aconitate hydratase 2 / 2-methylisocitrate dehydratase: K529_008250.
3. cis-Aconitate <=> Isocitrate. Isocitrate <=> cis-Aconitate + H2O (R01900, EC 4.2.1.3). Catalysed by aconitate hydratase: K529_008350; aconitate hydratase 2 / 2-methylisocitrate dehydratase: K529_008250.
4. Isocitrate <=> Oxalosuccinate. Isocitrate + NADP+ <=> Oxalosuccinate + NADPH + H+ (R01899, EC 1.1.1.42). Catalysed by isocitrate dehydrogenase: K529_002160.
5. Oxalosuccinate <=> 2-Oxoglutarate. Oxalosuccinate <=> 2-Oxoglutarate + CO2 (R00268, EC 1.1.1.42). Catalysed by isocitrate dehydrogenase: K529_002160.
6. 2-Oxoglutarate <=> L-Glutamate. L-Glutamate + NADP+ + H2O <=> 2-Oxoglutarate + Ammonia + NADPH + H+ (R00248, EC 1.4.1.13, 1.4.1.3). Catalysed by glutamate dehydrogenase (NAD(P)+): K529_003150; glutamate synthase (NADPH) large chain: K529_013780; glutamate synthase (NADPH) small chain: K529_013785.
7. L-Glutamate <=> L-threo-3-Methylaspartate. Reaction R00262. No gene is listed for this step.
8. L-threo-3-Methylaspartate <=> Mesaconate. Reaction R03696. No gene is listed for this step.
9. Mesaconate <=> 2-Methylfumaryl-CoA. Reaction R10904. No gene is listed for this step.
10. 2-Methylfumaryl-CoA <=> L-erythro-3-Methylmalyl-CoA. Reaction R05076 (K529_020755), as in step 8 of reaction sequence 7.
11. L-erythro-3-Methylmalyl-CoA <=> Glyoxylate. Reaction R00934 (K529_018960), as in step 9 of reaction sequence 7.
12. Glyoxylate + Acetyl-CoA <=> L-Malyl-CoA. Reaction R00473 (K529_018960), as in step 10 of reaction sequence 7.
13. L-Malyl-CoA <=> (S)-Malate. Reaction R10612 (K529_020740), as in step 11 of reaction sequence 7.
14. (S)-Malate <=> Oxaloacetate. Reaction R00342 (K529_020730), as in step 8 of reaction sequence 3.

## Reaction sequence 10 (genes listed for only part of it)
1. beta-D-Glucose 6-phosphate <=> D-Glucono-1,5-lactone 6-phosphate. Reaction R02736 (K529_001660), as in step 1 of reaction sequence 4. Alternatively: beta-D-Glucose 6-phosphate + NAD+ <=> D-Glucono-1,5-lactone 6-phosphate + NADH + H+ (R10907, EC 1.1.1.363). Catalysed by glucose-6-phosphate 1-dehydrogenase: K529_001660.
2. D-Glucono-1,5-lactone 6-phosphate <=> 6-Phospho-D-gluconate. Reaction R02035 (K529_006920), as in step 2 of reaction sequence 4.
3. 6-Phospho-D-gluconate <=> D-Ribulose 5-phosphate. Reaction R01528 or R10221. No gene is listed for this step.
4. D-Ribulose 5-phosphate <=> D-Xylulose 5-phosphate. Reaction R01529 (K529_017195), as in step 4 of reaction sequence 2.
5. From the product of step 3: D-Ribulose 5-phosphate <=> D-Ribose 5-phosphate. Reaction R01056 (K529_002305), as in step 5 of reaction sequence 2.
6. D-Ribose 5-phosphate + D-Xylulose 5-phosphate <=> Sedoheptulose 7-phosphate + D-Glyceraldehyde 3-phosphate. Reaction R01641 (K529_007825, K529_016630, K529_016635), as in step 3 of reaction sequence 2.
7. Sedoheptulose 7-phosphate + D-Glyceraldehyde 3-phosphate <=> D-Erythrose 4-phosphate + D-Fructose 6-phosphate. Reaction R08575 (K529_011365), as in step 2 of reaction sequence 2.
8. D-Erythrose 4-phosphate + D-Xylulose 5-phosphate <=> D-Fructose 6-phosphate + D-Glyceraldehyde 3-phosphate. Reaction R01067 (K529_007825, K529_016630, K529_016635), as in step 1 of reaction sequence 2.
9. D-Fructose 6-phosphate <=> alpha-D-Glucose 6-phosphate. alpha-D-Glucose 6-phosphate <=> D-Fructose 6-phosphate (R13199, EC 5.3.1.9). Catalysed by glucose-6-phosphate isomerase: K529_001665.
10. alpha-D-Glucose 6-phosphate <=> beta-D-Glucose 6-phosphate (R02739, EC 5.3.1.9). Catalysed by glucose-6-phosphate isomerase: K529_001665.

## Reaction sequence 11 (genes listed for only part of it)
1. Acetyl-CoA <=> Pyruvate. Reaction R01196 or R10866. No gene is listed for this step.
2. Pyruvate <=> Phosphoenolpyruvate. Reaction R00206 (K529_002330), as in step 2 of reaction sequence 6.
3. Phosphoenolpyruvate <=> Oxaloacetate. Reaction R00345. No gene is listed for this step.
* Alternative to steps 2-3: Pyruvate <=> Oxaloacetate. ATP + Pyruvate + HCO3- <=> ADP + Orthophosphate + Oxaloacetate (R00344, EC 6.4.1.1). Catalysed by pyruvate carboxylase: K529_003730.
4. Oxaloacetate <=> (S)-Malate. Reaction R00342 (K529_020730), as in step 8 of reaction sequence 3.
5. (S)-Malate <=> Fumarate. Reaction R01082 (K529_006310), as in step 7 of reaction sequence 3.
6. Fumarate <=> Succinate. Reaction R02164 (K529_020775, K529_020790, K529_020765, K529_020770), as in step 6 of reaction sequence 3.
7. Succinate <=> Succinyl-CoA. ATP + Succinate + CoA <=> ADP + Orthophosphate + Succinyl-CoA (R00405, EC 6.2.1.5). Catalysed by succinyl-CoA synthetase alpha subunit: K529_020700; succinyl-CoA synthetase beta subunit: sucC (K529_020715).
8. Succinyl-CoA <=> 2-Oxoglutarate. Reaction R01197. No gene is listed for this step.
9. 2-Oxoglutarate <=> Isocitrate. Isocitrate + NADP+ <=> 2-Oxoglutarate + CO2 + NADPH + H+ (R00267, EC 1.1.1.42). Catalysed by isocitrate dehydrogenase: K529_002160.
10. Isocitrate <=> cis-Aconitate. Reaction R01900 (K529_008350, K529_008250), as in step 3 of reaction sequence 9.
11. cis-Aconitate <=> Citrate. Reaction R01325 (K529_008350, K529_008250), as in step 2 of reaction sequence 9.
12. Citrate <=> (3S)-Citryl-CoA. Reaction R01322. No gene is listed for this step.
13. (3S)-Citryl-CoA <=> Oxaloacetate + Acetyl-CoA. Reaction R00354. No gene is listed for this step.

## Reaction sequence 12
1. Phenylacetic acid <=> Phenylacetyl-CoA. ATP + Phenylacetic acid + CoA <=> AMP + Diphosphate + Phenylacetyl-CoA (R02539, EC 6.2.1.30). Catalysed by phenylacetate-CoA ligase: K529_001970.
2. Phenylacetyl-CoA <=> 2-(1,2-Epoxy-1,2-dihydrophenyl)acetyl-CoA. Phenylacetyl-CoA + Oxygen + NADPH + H+ <=> 2-(1,2-Epoxy-1,2-dihydrophenyl)acetyl-CoA + H2O + NADP+ (R09838, EC 1.14.13.149). Catalysed by ring-1,2-phenylacetyl-CoA epoxidase subunit PaaB: paaB (K529_017265); ring-1,2-phenylacetyl-CoA epoxidase subunit PaaC: K529_017270; ring-1,2-phenylacetyl-CoA epoxidase subunit PaaD: K529_017275; ring-1,2-phenylacetyl-CoA epoxidase subunit PaaE: K529_017280.
3. 2-(1,2-Epoxy-1,2-dihydrophenyl)acetyl-CoA <=> 2-Oxepin-2(3H)-ylideneacetyl-CoA (R09837, EC 5.3.3.18). Catalysed by 2-(1,2-epoxy-1,2-dihydrophenyl)acetyl-CoA isomerase: K529_001960, K529_007730.
4. 2-Oxepin-2(3H)-ylideneacetyl-CoA <=> 3-Oxo-5,6-dehydrosuberyl-CoA semialdehyde. 2-Oxepin-2(3H)-ylideneacetyl-CoA + H2O <=> 3-Oxo-5,6-dehydrosuberyl-CoA semialdehyde (R09836, EC 3.3.2.12). Catalysed by oxepin-CoA hydrolase / 3-oxo-5,6-dehydrosuberyl-CoA semialdehyde dehydrogenase: K529_001955.
5. 3-Oxo-5,6-dehydrosuberyl-CoA semialdehyde <=> 3-Oxo-5,6-dehydrosuberyl-CoA. 3-Oxo-5,6-dehydrosuberyl-CoA semialdehyde + NADP+ + H2O <=> 3-Oxo-5,6-dehydrosuberyl-CoA + NADPH + H+ (R09820, EC 1.2.1.91). Catalysed by oxepin-CoA hydrolase / 3-oxo-5,6-dehydrosuberyl-CoA semialdehyde dehydrogenase: K529_001955.
6. 3-Oxo-5,6-dehydrosuberyl-CoA <=> 5-Carboxy-2-pentenoyl-CoA. 3-Oxo-5,6-dehydrosuberyl-CoA + CoA <=> 5-Carboxy-2-pentenoyl-CoA + Acetyl-CoA (R09839, EC 2.3.1.223). Catalysed by 2-(1,2-epoxy-1,2-dihydrophenyl)acetyl-CoA isomerase: K529_001960, K529_007730.
7. 5-Carboxy-2-pentenoyl-CoA <=> (3S)-3-Hydroxyadipyl-CoA. 5-Carboxy-2-pentenoyl-CoA + H2O <=> (3S)-3-Hydroxyadipyl-CoA (R06942, EC 4.2.1.17). Catalysed by 3-hydroxyacyl-CoA dehydrogenase / enoyl-CoA hydratase / 3-hydroxybutyryl-CoA epimerase: K529_005765.
8. (3S)-3-Hydroxyadipyl-CoA <=> 3-Oxoadipyl-CoA. (3S)-3-Hydroxyadipyl-CoA + NAD+ <=> 3-Oxoadipyl-CoA + NADH + H+ (R06941, EC 1.1.1.157, 1.1.1.35). Catalysed by 3-hydroxybutyryl-CoA dehydrogenase: K529_000775; 3-hydroxyacyl-CoA dehydrogenase / enoyl-CoA hydratase / 3-hydroxybutyryl-CoA epimerase: K529_005765.
9. 3-Oxoadipyl-CoA <=> Succinyl-CoA. Succinyl-CoA + Acetyl-CoA <=> CoA + 3-Oxoadipyl-CoA (R00829, EC 2.3.1.16, 2.3.1.174). Catalysed by acetyl-CoA acyltransferase: K529_001570; 3-oxoadipyl-CoA thiolase: K529_018870.

## Reaction sequence 13 (genes listed for only part of it)
1. Glycine <=> L-Serine. 5,10-Methylenetetrahydrofolate + Glycine + H2O <=> Tetrahydrofolate + L-Serine (R00945, EC 2.1.2.1). Catalysed by glycine hydroxymethyltransferase: glyA (K529_005650).
2. L-Serine <=> Hydroxypyruvate. L-Serine + Glyoxylate <=> Hydroxypyruvate + Glycine (R00588, EC 2.6.1.45). Catalysed by alanine-glyoxylate transaminase / serine-glyoxylate transaminase / serine-pyruvate transaminase: K529_004155.
3. Hydroxypyruvate <=> D-Glycerate. D-Glycerate + NAD+ <=> Hydroxypyruvate + NADH + H+ (R01388, EC 1.1.1.26). Catalysed by glyoxylate reductase: K529_002175.
4. D-Glycerate <=> 2-Phospho-D-glycerate. D-Glycerate + ATP <=> 2-Phospho-D-glycerate + ADP (R08572, EC 2.7.1.165). Catalysed by glycerate 2-kinase: K529_017795.
5. 2-Phospho-D-glycerate <=> Phosphoenolpyruvate. 2-Phospho-D-glycerate <=> Phosphoenolpyruvate + H2O (R00658, EC 4.2.1.11). Catalysed by enolase 1/2/3: eno (K529_008735).
6. Phosphoenolpyruvate <=> Oxaloacetate. Reaction R00345. No gene is listed for this step.
7. Oxaloacetate <=> (S)-Malate. Reaction R00342 (K529_020730), as in step 8 of reaction sequence 3.
8. (S)-Malate <=> L-Malyl-CoA. Reaction R01256. No gene is listed for this step.
9. L-Malyl-CoA <=> Glyoxylate. Reaction R00473 (K529_018960), as in step 10 of reaction sequence 7.
10. Glyoxylate <=> Glycine. Reaction R00588 (K529_004155), as in step 2 of reaction sequence 13.

## Reaction sequence 14
1. 5-Amino-6-(1-D-ribitylamino)uracil <=> 5-Amino-5-(4-hydroxybenzyl)-6-(D-ribitylimino)-5,6-dihydrouracil. 5-Amino-6-(1-D-ribitylamino)uracil + L-Tyrosine + S-Adenosyl-L-methionine <=> 5-Amino-5-(4-hydroxybenzyl)-6-(D-ribitylimino)-5,6-dihydrouracil + Iminoglycine + L-Methionine + 5'-Deoxyadenosine (R12161, EC 2.5.1.147). Catalysed by FO synthase: K529_001420, K529_001425.
2. 5-Amino-5-(4-hydroxybenzyl)-6-(D-ribitylimino)-5,6-dihydrouracil <=> 7,8-Didemethyl-8-hydroxy-5-deazariboflavin. 5-Amino-5-(4-hydroxybenzyl)-6-(D-ribitylimino)-5,6-dihydrouracil + S-Adenosyl-L-methionine <=> 7,8-Didemethyl-8-hydroxy-5-deazariboflavin + Ammonia + L-Methionine + 5'-Deoxyadenosine (R12162, EC 4.3.1.32). Catalysed by FO synthase: K529_001420, K529_001425.
3. New starting compound: (2S)-2-Phospholactate <=> (2S)-Lactyl-2-diphospho-5'-guanosine. (2S)-2-Phospholactate + GTP <=> (2S)-Lactyl-2-diphospho-5'-guanosine + Diphosphate (R09397, EC 2.7.7.68). Catalysed by 2-phospho-L-lactate/phosphoenolpyruvate guanylyltransferase: K529_001410.
4. (2S)-Lactyl-2-diphospho-5'-guanosine + 7,8-Didemethyl-8-hydroxy-5-deazariboflavin <=> Coenzyme F420-0. 7,8-Didemethyl-8-hydroxy-5-deazariboflavin + (2S)-Lactyl-2-diphospho-5'-guanosine <=> Coenzyme F420-0 + GMP (R09398, EC 2.7.8.28). Catalysed by LPPG:FO 2-phospho-L-lactate transferase: K529_001415.
5. Coenzyme F420-0 <=> Coenzyme F420-1. Coenzyme F420-0 + GTP + L-Glutamate <=> Coenzyme F420-1 + GDP + Orthophosphate (R09399, EC 6.3.2.31). Catalysed by coenzyme F420-0:L-glutamate ligase / coenzyme F420-1:gamma-L-glutamate ligase: K529_001405.
6. Coenzyme F420-1 <=> Coenzyme F420. Coenzyme F420-1 + GTP + L-Glutamate <=> Coenzyme F420 + GDP + Orthophosphate (R09400, EC 6.3.2.34). Catalysed by coenzyme F420-0:L-glutamate ligase / coenzyme F420-1:gamma-L-glutamate ligase: K529_001405.

## Reaction sequence 15 (genes listed for only part of it)
1. S,S-Dimethyl-beta-propiothetin <=> 3-(Methylthio)propanoate. S,S-Dimethyl-beta-propiothetin + Tetrahydrofolate <=> 3-(Methylthio)propanoate + 5-Methyltetrahydrofolate (R10333, EC 2.1.1.269). Catalysed by dimethylsulfoniopropionate demethylase: dmdA (K529_006360).
2. 3-(Methylthio)propanoate <=> 3-(Methylthio)propanoyl-CoA. ATP + 3-(Methylthio)propanoate + CoA <=> AMP + Diphosphate + 3-(Methylthio)propanoyl-CoA (R10820, EC 6.2.1.44). Catalysed by 3-(methylthio)propionyl---CoA ligase: K529_005745.
3. 3-(Methylthio)propanoyl-CoA <=> 3-(Methylthio)acryloyl-CoA. 3-(Methylthio)propanoyl-CoA + Acceptor <=> 3-(Methylthio)acryloyl-CoA + Reduced acceptor (R11130, EC 1.3.99.41). Catalysed by 3-(methylsulfanyl)propanoyl-CoA dehydrogenase: K529_005790, K529_020455.
4. 3-(Methylthio)acryloyl-CoA <=> Methanethiol + Acetaldehyde. Reaction R10936. No gene is listed for this step.

## Further reactions
* Acetyl-CoA <=> Malonyl-CoA. ATP + Acetyl-CoA + HCO3- <=> ADP + Orthophosphate + Malonyl-CoA (R00742, EC 6.4.1.2). Catalysed by acetyl-CoA carboxylase, biotin carboxylase subunit: K529_005990, K529_021100; acetyl-CoA carboxylase carboxyl transferase subunit alpha: K529_018985; acetyl-CoA carboxylase carboxyl transferase subunit beta: K529_012960; acetyl-CoA carboxylase biotin carboxyl carrier protein: K529_005995, K529_021095.
* 3-Hydroxypropionyl-CoA <=> Propenoyl-CoA. 3-Hydroxypropionyl-CoA <=> Propenoyl-CoA + H2O (R03045, EC 4.2.1.17). Catalysed by 3-hydroxyacyl-CoA dehydrogenase / enoyl-CoA hydratase / 3-hydroxybutyryl-CoA epimerase: K529_005765.
* Propenoyl-CoA <=> Propanoyl-CoA. Propanoyl-CoA + NADP+ <=> Propenoyl-CoA + NADPH + H+ (R00919, EC 1.3.1.-). Catalysed by acrylyl-CoA reductase (NADPH): K529_006365.
* (3S)-Citramalyl-CoA <=> Acetyl-CoA + Pyruvate (R00237, EC 4.1.3.25). Catalysed by malyl-CoA/(S)-citramalyl-CoA lyase: K529_018960.
* Crotonoyl-CoA <=> (S)-3-Hydroxybutanoyl-CoA. (S)-3-Hydroxybutanoyl-CoA <=> Crotonoyl-CoA + H2O (R03026, EC 4.2.1.17). Catalysed by 3-hydroxyacyl-CoA dehydrogenase / enoyl-CoA hydratase / 3-hydroxybutyryl-CoA epimerase: K529_005765.
* (S)-3-Hydroxybutanoyl-CoA <=> Acetoacetyl-CoA. (S)-3-Hydroxybutanoyl-CoA + NAD+ <=> Acetoacetyl-CoA + NADH + H+ (R01975, EC 1.1.1.35). Catalysed by 3-hydroxyacyl-CoA dehydrogenase / enoyl-CoA hydratase / 3-hydroxybutyryl-CoA epimerase: K529_005765; 3-hydroxyacyl-CoA dehydrogenase: K529_001565.
* 2-Hydroxymuconate <=> gamma-Oxalocrotonate (R03966, EC 5.3.2.6). Catalysed by 4-oxalocrotonate tautomerase: K529_016695.
* 2-Hydroxy-5-methyl-cis,cis-muconate <=> 2-Oxo-5-methyl-cis-muconate (R05389, EC 5.3.2.6). Catalysed by 4-oxalocrotonate tautomerase: K529_016695.
* 5-Oxopentanoate <=> Glutarate. 5-Oxopentanoate + NAD+ + H2O <=> Glutarate + NADH + H+ (R02401, EC 1.2.1.20). Catalysed by succinate-semialdehyde dehydrogenase / glutarate-semialdehyde dehydrogenase: gabD (K529_011935), K529_014345, K529_015840, gabD (K529_016615), gabD (K529_021070), K529_022075.
* (S)-2-Hydroxyglutarate <=> 2-Oxoglutarate. (S)-2-Hydroxyglutarate + Quinone <=> 2-Oxoglutarate + Hydroquinone (R12217, EC 1.1.5.13). Catalysed by (S)-2-hydroxyglutarate dehydrogenase: K529_016590.
* Glutaryl-CoA <=> Crotonoyl-CoA. Glutaryl-CoA + Electron-transferring flavoprotein <=> Crotonoyl-CoA + Reduced electron-transferring flavoprotein + CO2 (R02488, EC 1.3.8.6). Catalysed by glutaryl-CoA dehydrogenase: K529_007065.
* D-Lysine <=> 6-Amino-2-oxohexanoate (R13034). Catalysed by D-lysine oxidase: K529_003545.
* Delta1-Piperideine-2-carboxylate <=> L-Pipecolate. L-Pipecolate + NADP+ <=> Delta1-Piperideine-2-carboxylate + NADPH + H+ (R02203, EC 1.5.1.21). Catalysed by delta1-piperideine-2-carboxylate reductase: K529_019950.
* L-Pipecolate <=> (S)-2,3,4,5-Tetrahydropyridine-2-carboxylate. (S)-2,3,4,5-Tetrahydropyridine-2-carboxylate <=> L-Pipecolate (R08414). Catalysed by L-pipecolate oxidase: K529_003330.
* L-2-Aminoadipate 6-semialdehyde <=> L-2-Aminoadipate (R13037). Catalysed by L-aminoadipate-semialdehyde dehydrogenase: K529_012855.
* trans-Cinnamate <=> cis-3-(3-Carboxyethenyl)-3,5-cyclohexadiene-1,2-diol. trans-Cinnamate + Oxygen + NADH + H+ <=> cis-3-(3-Carboxyethenyl)-3,5-cyclohexadiene-1,2-diol + NAD+ (R06783, EC 1.14.12.19). Catalysed by 3-phenylpropionate/trans-cinnamate dioxygenase ferredoxin reductase component: K529_011820.
* trans-3-Hydroxycinnamate <=> trans-2,3-Dihydroxycinnamate. trans-3-Hydroxycinnamate + Oxygen + NADH + H+ <=> trans-2,3-Dihydroxycinnamate + H2O + NAD+ (R06787, EC 1.14.13.127). Catalysed by 3-(3-hydroxy-phenyl)propionate hydroxylase: K529_012615.
* Acetate <=> Acetyl-CoA. ATP + Acetate + CoA <=> AMP + Diphosphate + Acetyl-CoA (R00235, EC 6.2.1.1). Catalysed by acetyl-CoA synthetase: K529_009660.
* Formate + Tetrahydrofolate <=> 10-Formyltetrahydrofolate. Tetrahydrofolate + Formate + ATP <=> ADP + Orthophosphate + 10-Formyltetrahydrofolate (R00943, EC 6.3.4.3). Catalysed by formate--tetrahydrofolate ligase: K529_011255.
* 10-Formyltetrahydrofolate <=> 5,10-Methenyltetrahydrofolate. 5,10-Methenyltetrahydrofolate + H2O <=> 10-Formyltetrahydrofolate + H+ (R01655, EC 3.5.4.9). Catalysed by methylenetetrahydrofolate dehydrogenase (NADP+) / methenyltetrahydrofolate cyclohydrolase: K529_011245.
* 5,10-Methenyltetrahydrofolate <=> 5,10-Methylenetetrahydrofolate. 5,10-Methylenetetrahydrofolate + NADP+ <=> 5,10-Methenyltetrahydrofolate + NADPH (R01220, EC 1.5.1.5). Catalysed by methylenetetrahydrofolate dehydrogenase (NADP+) / methenyltetrahydrofolate cyclohydrolase: K529_011245.
* 5,10-Methylenetetrahydrofolate <=> 5-Methyltetrahydrofolate. 5-Methyltetrahydrofolate + NAD+ <=> 5,10-Methylenetetrahydrofolate + NADH + H+ (R07168, EC 1.5.1.54). Catalysed by methylenetetrahydrofolate reductase (NADH): K529_007395, metF (K529_015555).
* Maleic acid <=> Fumarate (R01087, EC 5.2.1.1). Catalysed by maleate isomerase: K529_013255.
* (2R)-3-Sulfolactate <=> 3-Sulfopyruvate. (2R)-3-Sulfolactate + NAD+ <=> 3-Sulfopyruvate + NADH + H+ (R07136, EC 1.1.1.37). Catalysed by malate dehydrogenase: K529_020730.
* D-Galactonate <=> 2-Dehydro-3-deoxy-D-galactonate. D-Galactonate <=> 2-Dehydro-3-deoxy-D-galactonate + H2O (R03033, EC 4.2.1.6). Catalysed by galactonate dehydratase: K529_016995.
* 2-Hydroxy-5-carboxymethylmuconate semialdehyde <=> 5-Carboxymethyl-2-hydroxymuconate. 2-Hydroxy-5-carboxymethylmuconate semialdehyde + NAD+ + H2O <=> 5-Carboxymethyl-2-hydroxymuconate + NADH + H+ (R04418, EC 1.2.1.60). Catalysed by 5-carboxymethyl-2-hydroxymuconic-semialdehyde dehydrogenase: K529_017810.
* 5-Carboxymethyl-2-hydroxymuconate <=> 5-Carboxy-2-oxohept-3-enedioate (R04379, EC 5.3.3.10). Catalysed by 5-carboxymethyl-2-hydroxymuconate isomerase: K529_017805.
* Trimethylamine <=> 2-(Methylthio)ethanesulfonate. Trimethylamine + Coenzyme M <=> 2-(Methylthio)ethanesulfonate + Dimethylamine (R09124, EC 2.1.1.250). Catalysed by trimethylamine---corrinoid protein Co-methyltransferase: K529_003010, K529_006700.
* 2-Dehydro-3-deoxy-D-gluconate <=> 2-Dehydro-3-deoxy-6-phospho-D-gluconate. ATP + 2-Dehydro-3-deoxy-D-gluconate <=> ADP + 2-Dehydro-3-deoxy-6-phospho-D-gluconate (R01541, EC 2.7.1.45). Catalysed by 2-dehydro-3-deoxygluconokinase: K529_013475.
* S,S-Dimethyl-beta-propiothetin <=> Dimethyl sulfide + Acrylic acid (R02574, EC 4.4.1.3). Catalysed by dimethylpropiothetin dethiomethylase: K529_008295.
* 3-Oxopropanoate <=> Acetyl-CoA. 3-Oxopropanoate + CoA + NAD+ <=> Acetyl-CoA + CO2 + NADH + H+ (R00705, EC 1.2.1.18, 1.2.1.27). Catalysed by malonate-semialdehyde dehydrogenase (acetylating) / methylmalonate-semialdehyde dehydrogenase: K529_007855.
* 3-Oxopropanoate <=> Acetyl-CoA. 3-Oxopropanoate + CoA + NADP+ <=> Acetyl-CoA + CO2 + NADPH + H+ (R00706, EC 1.2.1.18). Catalysed by malonate-semialdehyde dehydrogenase (acetylating) / methylmalonate-semialdehyde dehydrogenase: K529_007855.
* Oxaloacetate <=> Phosphoenolpyruvate. ATP + Oxaloacetate <=> ADP + Phosphoenolpyruvate + CO2 (R00341, EC 4.1.1.49). Catalysed by phosphoenolpyruvate carboxykinase (ATP): K529_011665.
* Sulfate <=> Adenylyl sulfate. ATP + Sulfate <=> Diphosphate + Adenylyl sulfate (R00529, EC 2.7.7.4). Catalysed by sulfate adenylyltransferase: K529_010315.
* 3'-Phosphoadenylyl sulfate <=> Sulfite. Thioredoxin + 3'-Phosphoadenylyl sulfate <=> Thioredoxin disulfide + Sulfite + Adenosine 3',5'-bisphosphate (R02021, EC 1.8.4.8). Catalysed by phosphoadenosine phosphosulfate reductase: K529_005390.
* Sulfite <=> Hydrogen sulfide. Hydrogen sulfide + 3 NADP+ + 3 H2O <=> Sulfite + 3 NADPH + 3 H+ (R00858, EC 1.8.1.2). Catalysed by sulfite reductase (NADPH) hemoprotein beta-component: K529_005395.

This pathway is Microbial metabolism in diverse environments - Tritonibacter mobilis.
KEGG pathway rmb01120
Class: Pathway map
